A KEGG organism pathway
Organism: Achromobacter sp. 77 (Prokaryotes > Bacteria > Betaproteobacteria > Achromobacter)
The steps and any description are KEGG's general ones. This genome's genes are matched to them by orthology.
Only part of this genome's gene assignments is listed here.

## Reactions
* Chloroacetaldehyde => Chloroacetic acid. Chloroacetaldehyde + NAD+ + H2O <=> Chloroacetic acid + NADH + H+ (R05286, EC 1.2.1.3). Catalysed by aldehyde dehydrogenase (NAD+): H4P35_10130, H4P35_23440.
* Chloroacetic acid => Glycolate. Chloroacetic acid + H2O <=> Glycolate + Hydrochloric acid (R05287, EC 3.8.1.2, 3.8.1.3). Catalysed by 2-haloacid dehalogenase: H4P35_19560; haloacetate dehalogenase: H4P35_25905.
* trans-3-Chloro-2-propene-1-ol => trans-3-Chloroallyl aldehyde. trans-3-Chloro-2-propene-1-ol + NAD+ <=> trans-3-Chloroallyl aldehyde + NADH + H+ (R05233, EC 1.1.1.1). Catalysed by S-(hydroxymethyl)glutathione dehydrogenase / alcohol dehydrogenase: H4P35_01490; alcohol dehydrogenase, propanol-preferring: H4P35_12775, H4P35_13375, adhP (H4P35_20085).
* trans-3-Chloroallyl aldehyde => trans-3-Chloroacrylic acid. trans-3-Chloroallyl aldehyde + H2O <=> trans-3-Chloroacrylic acid + 2 H+ (R05237, EC 1.2.1.3). Catalysed by aldehyde dehydrogenase (NAD+): H4P35_10130, H4P35_23440.
* cis-3-Chloro-2-propene-1-ol => cis-3-Chloroallyl aldehyde. cis-3-Chloro-2-propene-1-ol + NAD+ <=> cis-3-Chloroallyl aldehyde + NADH + H+ (R05234, EC 1.1.1.1). Catalysed by S-(hydroxymethyl)glutathione dehydrogenase / alcohol dehydrogenase: H4P35_01490; alcohol dehydrogenase, propanol-preferring: H4P35_12775, H4P35_13375, adhP.
* cis-3-Chloroallyl aldehyde => cis-3-Chloroacrylic acid. cis-3-Chloroallyl aldehyde + H2O <=> cis-3-Chloroacrylic acid + 2 H+ (R05238, EC 1.2.1.3). Catalysed by aldehyde dehydrogenase (NAD+): H4P35_10130, H4P35_23440.

This pathway is Chloroalkane and chloroalkene degradation - Achromobacter sp. 77.
KEGG pathway acho00625
Class: Metabolism > Xenobiotics biodegradation and metabolism
